Naphthalene degradation in Lactobacillus johnsonii
Subsystem of Lactobacillus johnsonii strain 117c (Tjmoutinho/Lactobacillus), a genome-scale metabolic model of Lactobacillus johnsonii. It holds 7 reactions and 2 genes.
The model file names no subsystems; reactions are grouped by the subsystem or pathway that their identifiers have in BiGG, VMH, KEGG or MetaCyc, so a group may be only a fragment of its pathway.

1. rxn04723, EC 1.2.1.-
   H2O + NAD + 3-Methylsalicylaldehyde ⇌ NADH + 2 H+ + 3-Methylsalicylate  (cytosol)
   Genes: 33959_._335_._peg_._284

2. (2-naphthyl)methanol:NAD+ oxidoreductase, EC 1.1.1.1
   NAD + (2-Naphthyl)methanol ⇌ NADH + H+ + 2-Naphthaldehyde  (cytosol)
   Genes: 33959_._335_._peg_._1489

3. rxn04737, EC 1.2.1.-
   H2O + NAD + 2-Naphthaldehyde ⇌ NADH + 2 H+ + 2-Naphthoic acid  (cytosol)
   Genes: 33959_._335_._peg_._284

4. salicylaldehyde:NAD+ oxidoreductase, EC 1.2.1.-, 1.2.1.65
   H2O + NAD + Salicylaldehyde ⇌ NADH + 2 H+ + SALC  (cytosol)
   Genes: 33959_._335_._peg_._284

5. 1-hydroxymethylnaphthalene:NAD+ oxidoreductase, EC 1.1.1.1
   NAD + 1-Naphthalenemethanol ⇌ NADH + H+ + 1-Naphthaldehyde  (cytosol)
   Genes: 33959_._335_._peg_._1489

6. rxn04727, EC 1.2.1.-
   H2O + NAD + 1-Naphthaldehyde ⇌ NADH + 2 H+ + 1-Naphthoic acid  (cytosol)
   Genes: 33959_._335_._peg_._284

7. rxn04744, EC 1.2.1.-
   H2O + NAD + 4-Hydroxymethylsalicylaldehyde ⇌ NADH + 2 H+ + 4-Hydroxymethylsalicylate  (cytosol)
   Genes: 33959_._335_._peg_._284

Genes: 33959_._335_._peg_._284, 33959_._335_._peg_._1489